One subsystem of blankName (saracardoso/Metabolic_Models), a genome-scale metabolic model of Homo sapiens: 13 reactions and 29 genes.

- O2 + tetrahydrobiopterin + tryptophan → 4alpha-hydroxytetrahydrobiopterin + 5-hydroxy-L-tryptophan in the cytosol. MAR04537 (EC 1.14.16.4), encoded by TPH1 or TPH2.
- 5-hydroxy-L-tryptophan + H+ → CO2 + serotonin in the cytosol. MAR04545 (EC 4.1.1.28), encoded by DDC. PMID 11513473. Closed in the default model.
- acetyl-CoA + serotonin → CoA + H+ + N-acetyl-serotonin in the cytosol. MAR04546 (EC 2.3.1.87), encoded by AANAT.
- N-acetyl-serotonin + SAM → H+ + melatonin + SAH in the cytosol. MAR04547 (EC 2.1.1.4), encoded by ASMT.
- 6-hydroxymelatonin + H+ ⇌ hydroxide + melatonin in the cytosol. MAR04548 (EC 1.14.14.1), encoded by CYP1B1 or CYP1A1 or CYP1A2. PMID 12044950.
- hydroxide + melatonin → melatonin radical in the cytosol. MAR04552, no gene assigned. PMID 12044950. Closed in the default model.
- melatonin + O2 → formyl-N-acetyl-5-methoxykynurenamine in the cytosol. MAR04550 (EC 1.13.11.52), encoded by IDO1 or IDO2. PMID 12044950, 12044950. Closed in the default model.
- H2O + O2 + serotonin → 5-hydroxyindoleacetaldehyde + H+ + H2O2 + NH3 in the cytosol. MAR04558 (EC 1.4.3.4), encoded by MAOB or MAOA.
- 5-hydroxyindoleacetaldehyde + H2O + NAD+ → 5-hydroxyindoleacetate + 2 H+ + NADH in the cytosol. MAR04559 (EC 1.2.1.3), encoded by ALDH3A2 or ALDH2 or ALDH1B1 or ALDH9A1 or ALDH7A1. PMID 8155713, 8605195. Closed in the default model.
- 5-hydroxyindoleacetaldehyde + H2O + O2 → 5-hydroxyindoleacetate + H+ + H2O2 in the cytosol. MAR04560 (EC 1.2.3.1), encoded by AOX1. PMID 11569919, 16143537.
- 5-hydroxyindoleacetaldehyde + H+ + NADPH ⇌ 5-hydroxytryptophol + NADP+ in the cytosol. MAR04561 (EC 1.1.1.1), encoded by ADHFE1 or ADH6 or ADH1A or ADH7 or ADH1B or ADH5 or ADH4 or ADH1C. PMID 10336614, 10336614, 10336614.
- 5-hydroxytryptophol + SAM → 5-methoxytryptophol + H+ + SAH in the cytosol. MAR04563 (EC 2.1.1.6), encoded by COMT or LRRC51 or TOMT. PMID 7743212, 11821057.
- cyclic-3-hydroxymelatonin + H2O → hydroxide + melatonin radical in the cytosol. MAR04553, no gene assigned. PMID 12044950. Closed in the default model.

Subsystem: Serotonin and melatonin biosynthesis